Latilactobacillus_sakei_ELA214065_testmultiplegenomes (TheMEMOLab/SalmonMicrobialGenomeAtlas_SMGA): Reactions with no subsystem (part 2 of 2)
Organism: Latilactobacillus sakei
241 reactions and 184 genes.

126. anhydrous N Acetylmuramyl tripeptide amidase (R_rxn08123)
   H2O + 1,6-anhydrous-N-Acetylmuramyl-tripeptide <-> L-alanine-D-glutamate-meso-2,6-diaminoheptanedioate + 1,6-anhydrous-N-Acetylmuramate  (cytosol)
   Genes: Latilactobacillus_sakei_ELA214065__testmultiplegenomes.RAST.CDS.717 or Latilactobacillus_sakei_ELA214065__testmultiplegenomes.RAST.CDS.1570

127. anhydrous N Acetylmuramyl tetrapeptide amidase (R_rxn08124)
   H2O + 1,6-anhydrous-N-Acetylmuramyl-tetrapeptide <-> 1,6-anhydrous-N-Acetylmuramate + L-alanine-D-glutamate-meso-2,6-diaminoheptanedioate-D-alanine  (cytosol)
   Genes: Latilactobacillus_sakei_ELA214065__testmultiplegenomes.RAST.CDS.1570 or Latilactobacillus_sakei_ELA214065__testmultiplegenomes.RAST.CDS.717

128. diacylglycerol kinase n C12 0 (R_rxn08294), EC 2.7.1.107
   ATP + 1,2-Diacyl-sn-glycerol (didodecanoyl, n-C12:0) -> ADP + 1,2-didodecanoyl-sn-glycerol 3-phosphate  (cytosol)
   Genes: Latilactobacillus_sakei_ELA214065__testmultiplegenomes.RAST.CDS.731

129. CDP diacylglycerol synthetase n C12 0 (R_rxn08306), EC 2.7.7.41
   CTP + 1,2-didodecanoyl-sn-glycerol 3-phosphate -> H+ + Diphosphate + CDP-1,2-didodecanoylglycerol  (cytosol)
   Genes: Latilactobacillus_sakei_ELA214065__testmultiplegenomes.RAST.CDS.1267

130. diacylglycerol kinase n C14 0 (R_rxn08295), EC 2.7.1.107
   ATP + 1,2-Diacyl-sn-glycerol (ditetradecanoyl, n-C14:0) -> ADP + 1,2-ditetradecanoyl-sn-glycerol 3-phosphate  (cytosol)
   Genes: Latilactobacillus_sakei_ELA214065__testmultiplegenomes.RAST.CDS.731

131. CDP diacylglycerol synthetase n C14 0 (R_rxn08307), EC 2.7.7.41
   CTP + 1,2-ditetradecanoyl-sn-glycerol 3-phosphate -> H+ + Diphosphate + CDP-1,2-ditetradecanoylglycerol  (cytosol)
   Genes: Latilactobacillus_sakei_ELA214065__testmultiplegenomes.RAST.CDS.1267

132. diacylglycerol kinase n C14 1 (R_rxn08296), EC 2.7.1.107
   ATP + 1,2-Diacyl-sn-glycerol (ditetradec-7-enoyl, n-C14:1) -> ADP + 1,2-ditetradec-7-enoyl-sn-glycerol 3-phosphate  (cytosol)
   Genes: Latilactobacillus_sakei_ELA214065__testmultiplegenomes.RAST.CDS.731

133. CDP diacylglycerol synthetase n C14 1 (R_rxn08308), EC 2.7.7.41
   CTP + 1,2-ditetradec-7-enoyl-sn-glycerol 3-phosphate -> H+ + Diphosphate + CDP-1,2-ditetradec-7-enoylglycerol  (cytosol)
   Genes: Latilactobacillus_sakei_ELA214065__testmultiplegenomes.RAST.CDS.1267

134. diacylglycerol kinase n C16 0 (R_rxn08297), EC 2.7.1.107
   ATP + 1,2-Diacyl-sn-glycerol (dihexadecanoyl, n-C16:0) -> ADP + 1,2-dihexadecanoyl-sn-glycerol 3-phosphate  (cytosol)
   Genes: Latilactobacillus_sakei_ELA214065__testmultiplegenomes.RAST.CDS.731

135. CDP diacylglycerol synthetase n C16 0 (R_rxn08309), EC 2.7.7.41
   CTP + 1,2-dihexadecanoyl-sn-glycerol 3-phosphate -> H+ + Diphosphate + CDP-1,2-dihexadecanoylglycerol  (cytosol)
   Genes: Latilactobacillus_sakei_ELA214065__testmultiplegenomes.RAST.CDS.1267

136. diacylglycerol kinase n C16 1 (R_rxn08298), EC 2.7.1.107
   ATP + 1,2-Diacyl-sn-glycerol (dihexadec-9-enoyl, n-C16:1) -> ADP + 1,2-dihexadec-9-enoyl-sn-glycerol 3-phosphate  (cytosol)
   Genes: Latilactobacillus_sakei_ELA214065__testmultiplegenomes.RAST.CDS.731

137. CDP diacylglycerol synthetase n C16 1 (R_rxn08310), EC 2.7.7.41
   CTP + 1,2-dihexadec-9-enoyl-sn-glycerol 3-phosphate -> H+ + Diphosphate + CDP-1,2-dihexadec-9-enoylglycerol  (cytosol)
   Genes: Latilactobacillus_sakei_ELA214065__testmultiplegenomes.RAST.CDS.1267

138. diacylglycerol kinase n C18 0 (R_rxn08299), EC 2.7.1.107
   ATP + 1,2-Diacyl-sn-glycerol (dioctadecanoyl, n-C18:0) -> ADP + 1,2-dioctadecanoyl-sn-glycerol 3-phosphate  (cytosol)
   Genes: Latilactobacillus_sakei_ELA214065__testmultiplegenomes.RAST.CDS.731

139. CDP diacylglycerol synthetase n C18 0 (R_rxn08311), EC 2.7.7.41
   CTP + 1,2-dioctadecanoyl-sn-glycerol 3-phosphate -> H+ + Diphosphate + CDP-1,2-dioctadecanoylglycerol  (cytosol)
   Genes: Latilactobacillus_sakei_ELA214065__testmultiplegenomes.RAST.CDS.1267

140. diacylglycerol kinase n C18 1 (R_rxn08300), EC 2.7.1.107
   ATP + 1,2-Diacyl-sn-glycerol (dioctadec-11-enoyl, n-C18:1) <-> ADP + 1,2-dioctadec-11-enoyl-sn-glycerol 3-phosphate  (cytosol)
   Genes: Latilactobacillus_sakei_ELA214065__testmultiplegenomes.RAST.CDS.731

141. CDP diacylglycerol synthetase n C18 1 (R_rxn08312), EC 2.7.7.41
   CTP + 1,2-dioctadec-11-enoyl-sn-glycerol 3-phosphate -> H+ + Diphosphate + CDP-1,2-dioctadec-11-enoylglycerol  (cytosol)
   Genes: Latilactobacillus_sakei_ELA214065__testmultiplegenomes.RAST.CDS.1267

142. enterobactin FeIII binding spontaneous (R_rxn08502)
   Enterochelin + Iron (Fe3+) -> Fe-enterobactin  (extracellular space)
   Genes: unknown gene

143. LPS heptose kinase I LPS core synthesis (R_rxn08708)
   ATP + Heptosyl-heptosyl-kdo2-lipidA -> 4 H+ + ADP + Phospho-heptosyl-heptosyl-kdo2-lipidA  (cytosol)
   Genes: unknown gene

144. heptosyltransferase III LPS core synthesis (R_rxn08712)
   ADP-L-glycero-D-manno-heptose + Phospho-heptosyl-heptosyl-kdo2-lipidA -> ADP + Heptosyl-phospho-heptosyl-heptosyl-kdo2-lipidA  (cytosol)
   Genes: unknown gene

145. LPS heptose kinase II LPS core synthesis (R_rxn08709)
   ATP + Heptosyl-phospho-heptosyl-heptosyl-kdo2-lipidA -> H+ + ADP + Phospho-heptosyl-phospho-heptosyl-heptosyl-kdo2-lipidA  (cytosol)
   Genes: unknown gene

146. 3 deoxy D manno octulosonic acid transferase III LPS core biosynthesis (R_rxn08954)
   CMP-3-deoxy-D-manno-octulosonate + Phospho-heptosyl-phospho-heptosyl-heptosyl-kdo2-lipidA -> H+ + CMP + Kdo-phospho-heptosyl-phospho-heptosyl-heptosyl-kdo2-lipidA  (cytosol)
   Genes: unknown gene

147. rhamnosyltransferase I LPS core biosynthesis (R_rxn09225)
   4 H+ + DTDP-L-rhamnose + Kdo-phospho-heptosyl-phospho-heptosyl-heptosyl-kdo2-lipidA -> DTDP + Inner core oligosaccharide lipid A (E coli)  (cytosol)
   Genes: unknown gene

148. glucosyltransferase I LPS core synthesis (R_rxn08618)
   UDPglucose + Inner core oligosaccharide lipid A (E coli) -> 4 H+ + UDP + Glucosyl-inner core oligosaccharide lipid A  (cytosol)
   Genes: unknown gene

149. galactosyltransferase I LPS core synthesis (R_rxn08583)
   UDPglucose + Glucosyl-inner core oligosaccharide lipid A -> UDP + Galactosyl-glucosyl-inner core oligosaccharide lipid A  (cytosol)
   Genes: unknown gene

150. glucosyltransferase II LPS core synthesis (R_rxn08619)
   UDPglucose + Galactosyl-glucosyl-inner core oligosaccharide lipid A -> UDP + Glucosyl-galactosyl-glucosyl-inner core oligosaccharide lipid A  (cytosol)
   Genes: unknown gene

151. glucosyltransferase III LPS core synthesis (R_rxn08620)
   UDPglucose + Glucosyl-galactosyl-glucosyl-inner core oligosaccharide lipid A -> UDP + Glucosyl-glucosyl-galactosyl-glucosyl-inner core oligosaccharide lipid A  (cytosol)
   Genes: unknown gene

152. heptosyltransferase IV LPS core synthesis (R_rxn08713)
   ADP-L-glycero-D-manno-heptose + Glucosyl-glucosyl-galactosyl-glucosyl-inner core oligosaccharide lipid A -> ADP + Core oligosaccharide lipid A  (cytosol)
   Genes: unknown gene

153. lactate oxidation (R_rxn08792), EC 1.1.2.3
   L-Lactate + Ubiquinone-8 -> Pyruvate + Ubiquinol-8  (cytosol)
   Genes: Latilactobacillus_sakei_ELA214065__testmultiplegenomes.RAST.CDS.937 or Latilactobacillus_sakei_ELA214065__testmultiplegenomes.RAST.CDS.918

154. L Lactate dehydrogenase menaquinone (R_rxn08793), EC 1.1.2.3
   L-Lactate + Menaquinone 8 -> Pyruvate + Menaquinol 8  (cytosol)
   Genes: Latilactobacillus_sakei_ELA214065__testmultiplegenomes.RAST.CDS.918 or Latilactobacillus_sakei_ELA214065__testmultiplegenomes.RAST.CDS.937

155. Lysophospholipase L2 2 acylglycerophosphotidate n C14 1 (R_rxn08819), EC 3.1.1.5
   H2O + 2-tetradec-7-enoyl-sn-glycerol 3-phosphate -> 2 H+ + Glycerol 3-phosphate + Tetradecenoate (n-C14:1)  (cytosol)
   Genes: Latilactobacillus_sakei_ELA214065__testmultiplegenomes.RAST.CDS.1431

156. Lysophospholipase L2 2 acylglycerophosphoethanolamine n C14 1 (R_rxn08840), EC 3.1.1.5
   H2O + 2-Acyl-sn-glycero-3-phosphoethanolamine (n-C14:1) -> H+ + Sn-Glycero-3-phosphoethanolamine + Tetradecenoate (n-C14:1)  (cytosol)
   Genes: Latilactobacillus_sakei_ELA214065__testmultiplegenomes.RAST.CDS.1431

157. Lysophospholipase L2 2 acylglycerophosphoglycerol n C14 1 (R_rxn08847), EC 3.1.1.5
   H2O + 2-Acyl-sn-glycero-3-phosphoglycerol (n-C14:1) -> H+ + Tetradecenoate (n-C14:1) + Glycerophosphoglycerol  (cytosol)
   Genes: Latilactobacillus_sakei_ELA214065__testmultiplegenomes.RAST.CDS.1431

158. murein D D carboxypeptidase murein5px4p periplasm (R_rxn08890), EC 3.4.16.4
   H2O + Two disacharide linked murein units, pentapeptide crosslinked tetrapeptide (A2pm->D-ala) (middle of chain) <-> D-Alanine + Two disacharide linked murein units, tetrapeptide corsslinked tetrapeptide (A2pm->D-ala) (middle of chain)  (cytosol)
   Genes: Latilactobacillus_sakei_ELA214065__testmultiplegenomes.RAST.CDS.464 or Latilactobacillus_sakei_ELA214065__testmultiplegenomes.RAST.CDS.291

159. murein D D carboxypeptidase murein5p4p periplasm (R_rxn08893), EC 3.4.16.4
   H2O + Two linked disacharide pentapeptide and tetrapeptide murein units (uncrosslinked, middle of chain) <-> D-Alanine + Two linked disacharide tetrapeptide murein units (uncrosslinked, middle of chain)  (cytosol)
   Genes: Latilactobacillus_sakei_ELA214065__testmultiplegenomes.RAST.CDS.464 or Latilactobacillus_sakei_ELA214065__testmultiplegenomes.RAST.CDS.291

160. UDP N acetylmuramoyl L alanyl D gamma glutamyl meso 2 6 diaminopimelate D alanine L D carboxypeptidase (R_rxn09359)
   H2O + UDP-N-acetylmuramoyl-L-alanyl-D-gamma-glutamyl-meso-2,6-diaminopimelate-D-alanine <-> D-Alanine + UDP-N-acetylmuramoyl-L-alanyl-D-gamma-glutamyl-meso-2,6-diaminopimelate  (cytosol)
   Genes: Latilactobacillus_sakei_ELA214065__testmultiplegenomes.RAST.CDS.378

161. D alanine polyphosphoribitol ligase (R_rxn10191), EC 6.1.1.13
   45 ATP + 45 D-Alanine + prl45tca -> 90 H+ + 45 Diphosphate + 45 AMP + prl45tcaala  (cytosol)
   Genes: Latilactobacillus_sakei_ELA214065__testmultiplegenomes.RAST.CDS.1120 and Latilactobacillus_sakei_ELA214065__testmultiplegenomes.RAST.CDS.1118 and Latilactobacillus_sakei_ELA214065__testmultiplegenomes.RAST.CDS.1117

162. palmitoyl lipoteichoic acid synthesis n24 unlinked D alanine substituted (R_rxn10316)
   24 ATP + 24 D-Alanine + palmtca1 -> 48 H+ + 24 Diphosphate + 24 AMP + palmtcaala_D  (cytosol)
   Genes: Latilactobacillus_sakei_ELA214065__testmultiplegenomes.RAST.CDS.1120

163. myristoyl lipoteichoic acid synthesis n24 unlinked D alanine substituted (R_rxn10317)
   24 ATP + 24 D-Alanine + myrstca1 -> 50 H+ + 24 Diphosphate + 24 AMP + myrstcaala_D  (cytosol)
   Genes: Latilactobacillus_sakei_ELA214065__testmultiplegenomes.RAST.CDS.1120

164. stearoyl lipoteichoic acid synthesis n24 unlinked D alanine substituted (R_rxn10318)
   24 ATP + 24 D-Alanine + sttca1 -> 48 H+ + 24 Diphosphate + 24 AMP + sttcaala_D  (cytosol)
   Genes: Latilactobacillus_sakei_ELA214065__testmultiplegenomes.RAST.CDS.1120

165. isoheptadecanoyl lipoteichoic acid synthesis n24 unlinked D alanine substituted (R_rxn10319)
   24 ATP + 24 D-Alanine + i17tca1 -> 48 H+ + 24 Diphosphate + 24 AMP + i17tcaala_D  (cytosol)
   Genes: Latilactobacillus_sakei_ELA214065__testmultiplegenomes.RAST.CDS.1120

166. anteisoheptadecanoyl lipoteichoic acid synthesis n24 unlinked D alanine substituted (R_rxn10320)
   24 ATP + 24 D-Alanine + ai17tca1 -> 48 H+ + 24 Diphosphate + 24 AMP + ai17tcaala_D  (cytosol)
   Genes: Latilactobacillus_sakei_ELA214065__testmultiplegenomes.RAST.CDS.1120

167. isotetradecanoyl lipoteichoic acid synthesis n24 unlinked D alanine substituted (R_rxn10321)
   24 ATP + 24 D-Alanine + i14tca1 -> 48 H+ + 24 Diphosphate + 24 AMP + i14tcaala_D  (cytosol)
   Genes: Latilactobacillus_sakei_ELA214065__testmultiplegenomes.RAST.CDS.1120

168. isopentadecanoyl lipoteichoic acid synthesis n24 unlinked D alanine substituted (R_rxn10322)
   24 ATP + 24 D-Alanine + i15tca1 -> 48 H+ + 24 Diphosphate + 24 AMP + i15tcaala_D  (cytosol)
   Genes: Latilactobacillus_sakei_ELA214065__testmultiplegenomes.RAST.CDS.1120

169. anteisopentadecanoyl lipoteichoic acid synthesis n24 unlinked D alanine substituted (R_rxn10323)
   24 ATP + 24 D-Alanine + ai15tca1 -> 47 H+ + 24 Diphosphate + 24 AMP + ai15tcaala_D  (cytosol)
   Genes: Latilactobacillus_sakei_ELA214065__testmultiplegenomes.RAST.CDS.1120

170. isohexadecanoyl lipoteichoic acid synthesis n24 unlinked D alanine substituted (R_rxn10324)
   24 ATP + 24 D-Alanine + i16tca1 -> 48 H+ + 24 Diphosphate + 24 AMP + i16tcaala_D  (cytosol)
   Genes: Latilactobacillus_sakei_ELA214065__testmultiplegenomes.RAST.CDS.1120

171. murein D D endopeptidase murein4px4px4p periplasm (R_rxn08898)
   H2O + Three disacharide linked murein units (tetrapeptide crosslinked tetrapeptide (A2pm->D-ala) & tetrapeptide corsslinked tetrapeptide (A2pm->D-ala)) (middle of chain) <-> Three disacharide linked murein units (tetrapeptide crosslinked tetrapeptide (A2pm->D-ala), one uncrosslinked tetrapaptide) (middle of chain)  (cytosol)
   Genes: Latilactobacillus_sakei_ELA214065__testmultiplegenomes.RAST.CDS.464 or Latilactobacillus_sakei_ELA214065__testmultiplegenomes.RAST.CDS.291

172. NADH dehydrogenase menaquinone 8 0 protons (R_rxn08971), EC 1.6.5.3
   H+ + NADH + Menaquinone 8 -> NAD+ + Menaquinol 8  (cytosol)
   Genes: Latilactobacillus_sakei_ELA214065__testmultiplegenomes.RAST.CDS.1928 or Latilactobacillus_sakei_ELA214065__testmultiplegenomes.RAST.CDS.1036

173. quinone reductase (R_rxn08976), EC 1.6.5.2, 1.6.5.3
   H+ + NADH + 2-Demethylmenaquinone 8 -> NAD+ + 2-Demethylmenaquinol 8  (cytosol)
   Genes: Latilactobacillus_sakei_ELA214065__testmultiplegenomes.RAST.CDS.1928 or Latilactobacillus_sakei_ELA214065__testmultiplegenomes.RAST.CDS.1036

174. 5 nucleotidase dIMP periplasm (R_rxn09010), EC 3.1.3.5
   H2O + DIMP C10H12N4O7P -> Phosphate + Deoxyinosine  (cytosol)
   Genes: Latilactobacillus_sakei_ELA214065__testmultiplegenomes.RAST.CDS.641

175. Guanylate kinase (R_rxn09562)
   H+ + GMP + DATP <-> GDP + DADP  (cytosol)
   Genes: Latilactobacillus_sakei_ELA214065__testmultiplegenomes.RAST.CDS.830 or Latilactobacillus_sakei_ELA214065__testmultiplegenomes.RAST.CDS.1719

176. 6 phospho beta glucosidase (R_rxn09992)
   H2O + salc6p -> D-Glucose 6-phosphate + 2 Hydroxymethyl phenol  (cytosol)
   Genes: Latilactobacillus_sakei_ELA214065__testmultiplegenomes.RAST.CDS.1856 or Latilactobacillus_sakei_ELA214065__testmultiplegenomes.RAST.CDS.1857 or Latilactobacillus_sakei_ELA214065__testmultiplegenomes.RAST.CDS.1543

177. adenylate kinase Inorganic triphosphate (R_rxn10052)
   AMP + Inorganic triphosphate <-> ADP + Diphosphate  (cytosol)
   Genes: Latilactobacillus_sakei_ELA214065__testmultiplegenomes.RAST.CDS.524

178. NAD kinase dTTP (R_rxn10060), EC 2.7.1.23
   NAD+ + DTTP -> H+ + NADP+ + DTDP  (cytosol)
   Genes: Latilactobacillus_sakei_ELA214065__testmultiplegenomes.RAST.CDS.1448

179. CDP glycerol polyglycerophosphate glycerophosphotransferase (R_rxn10192), EC 2.7.8.12
   45 CDPglycerol + acbdma14gapuc <-> 45 H+ + 45 CMP + prl45tca  (cytosol)
   Genes: Latilactobacillus_sakei_ELA214065__testmultiplegenomes.RAST.CDS.1589

180. Polyglycerol phosphate alpha glucosyltransferase (R_rxn10193), EC 2.4.1.52
   45 UDPglucose + prl45tca <-> 45 UDP + prl45tcaglc  (cytosol)
   Genes: Latilactobacillus_sakei_ELA214065__testmultiplegenomes.RAST.CDS.1586

181. isoheptadecanoyl Diacylglycerol kinase (R_rxn10253), EC 2.7.1.107
   ATP + 12dihdglyc <-> ADP + pai17  (cytosol)
   Genes: Latilactobacillus_sakei_ELA214065__testmultiplegenomes.RAST.CDS.731

182. isoheptadecanoyl phosphatidate cytidylyltransferase (R_rxn10220), EC 2.7.7.41
   CTP + pai17 -> H+ + Diphosphate + cdpdihpdecg  (cytosol)
   Genes: Latilactobacillus_sakei_ELA214065__testmultiplegenomes.RAST.CDS.1267

183. anteisoheptadecanoyl Diacylglycerol kinase (R_rxn10254), EC 2.7.1.107
   ATP + 12daihdglyc <-> ADP + paai17  (cytosol)
   Genes: Latilactobacillus_sakei_ELA214065__testmultiplegenomes.RAST.CDS.731

184. anteisoheptadecanoyl phosphatidate cytidylyltransferase (R_rxn10221), EC 2.7.7.41
   CTP + paai17 -> H+ + Diphosphate + cdpdaihpdecg  (cytosol)
   Genes: Latilactobacillus_sakei_ELA214065__testmultiplegenomes.RAST.CDS.1267

185. isotetradecanoyl Diacylglycerol kinase (R_rxn10255), EC 2.7.1.107
   ATP + 12ditdglyc <-> ADP + pai14  (cytosol)
   Genes: Latilactobacillus_sakei_ELA214065__testmultiplegenomes.RAST.CDS.731

186. isotetradecanoyl phosphatidate cytidylyltransferase (R_rxn10222), EC 2.7.7.41
   CTP + pai14 -> H+ + Diphosphate + cdpditdecg  (cytosol)
   Genes: Latilactobacillus_sakei_ELA214065__testmultiplegenomes.RAST.CDS.1267

187. isopentadecanoyl Diacylglycerol kinase (R_rxn10256), EC 2.7.1.107
   ATP + 12dipdglyc <-> ADP + pai15  (cytosol)
   Genes: Latilactobacillus_sakei_ELA214065__testmultiplegenomes.RAST.CDS.731

188. isopentadecanoyl phosphatidate cytidylyltransferase (R_rxn10223), EC 2.7.7.41
   CTP + pai15 -> H+ + Diphosphate + cdpdipdecg  (cytosol)
   Genes: Latilactobacillus_sakei_ELA214065__testmultiplegenomes.RAST.CDS.1267

189. anteisopentadecanoyl Diacylglycerol kinase (R_rxn10257), EC 2.7.1.107
   ATP + 12daipdglyc <-> ADP + paai15  (cytosol)
   Genes: Latilactobacillus_sakei_ELA214065__testmultiplegenomes.RAST.CDS.731

190. anteisopentadecanoyl phosphatidate cytidylyltransferase (R_rxn10224), EC 2.7.7.41
   CTP + paai15 -> H+ + Diphosphate + cdpdaipdecg  (cytosol)
   Genes: Latilactobacillus_sakei_ELA214065__testmultiplegenomes.RAST.CDS.1267

191. isohexadecanoyl Diacylglycerol kinase (R_rxn10258), EC 2.7.1.107
   ATP + 12dixdglyc -> ADP + pai16  (cytosol)
   Genes: Latilactobacillus_sakei_ELA214065__testmultiplegenomes.RAST.CDS.731

192. isohexadecanoyl phosphatidate cytidylyltransferase (R_rxn10225), EC 2.7.7.41
   CTP + pai16 -> H+ + Diphosphate + cdpdihdecg  (cytosol)
   Genes: Latilactobacillus_sakei_ELA214065__testmultiplegenomes.RAST.CDS.1267

193. palmitoyl lipoteichoic acid synthesis n24 linked unsubstituted (R_rxn10289), EC 2.7.8.12
   24 CDPglycerol + diglcpg160 <-> 24 H+ + 24 CMP + palmtca1  (cytosol)
   Genes: Latilactobacillus_sakei_ELA214065__testmultiplegenomes.RAST.CDS.1589

194. palmitoyl lipoteichoic acid synthesis n24 linked glucose substituted (R_rxn10298), EC 2.4.1.52
   24 UDPglucose + palmtca1 <-> 24 UDP + palmtcaglc  (cytosol)
   Genes: Latilactobacillus_sakei_ELA214065__testmultiplegenomes.RAST.CDS.1586

195. palmitoyl lipoteichoic acid synthesis n24 linked N acetylglucosamine substituted (R_rxn10307), EC 2.7.8.-
   24 UDP-N-acetyl-D-glucosamine + palmtca1 <-> 24 UDP + palmtcaacgam  (cytosol)
   Genes: Latilactobacillus_sakei_ELA214065__testmultiplegenomes.RAST.CDS.672

196. myristoyl lipoteichoic acid synthesis n24 linked unsubstituted (R_rxn10290), EC 2.7.8.12
   24 CDPglycerol + diglcpg140 <-> 24 H+ + 24 CMP + myrstca1  (cytosol)
   Genes: Latilactobacillus_sakei_ELA214065__testmultiplegenomes.RAST.CDS.1589

197. myristoyl lipoteichoic acid synthesis n24 linked glucose substituted (R_rxn10299), EC 2.4.1.52
   24 UDPglucose + myrstca1 <-> 24 UDP + myrstcaglc  (cytosol)
   Genes: Latilactobacillus_sakei_ELA214065__testmultiplegenomes.RAST.CDS.1586

198. myristoyl lipoteichoic acid synthesis n24 linked N acetylglucosamine substituted (R_rxn10308), EC 2.7.8.-
   24 UDP-N-acetyl-D-glucosamine + myrstca1 <-> 24 UDP + myrstcaacgam  (cytosol)
   Genes: Latilactobacillus_sakei_ELA214065__testmultiplegenomes.RAST.CDS.672

199. stearoyl lipoteichoic acid synthesis n24 linked unsubstituted (R_rxn10291), EC 2.7.8.12
   24 CDPglycerol + diglcpg180 <-> 24 H+ + 24 CMP + sttca1  (cytosol)
   Genes: Latilactobacillus_sakei_ELA214065__testmultiplegenomes.RAST.CDS.1589

200. stearoyl lipoteichoic acid synthesis n24 linked glucose substituted (R_rxn10300), EC 2.4.1.52
   24 UDPglucose + sttca1 <-> 24 UDP + sttcaglc  (cytosol)
   Genes: Latilactobacillus_sakei_ELA214065__testmultiplegenomes.RAST.CDS.1586

201. stearoyl lipoteichoic acid synthesis n24 linked N acetylglucosamine substituted (R_rxn10309), EC 2.7.8.-
   24 UDP-N-acetyl-D-glucosamine + sttca1 <-> 24 UDP + sttcaacgam  (cytosol)
   Genes: Latilactobacillus_sakei_ELA214065__testmultiplegenomes.RAST.CDS.672

202. isoheptadecanoyl lipoteichoic acid synthesis n24 linked unsubstituted (R_rxn10292), EC 2.7.8.12
   24 CDPglycerol + diglcpgi17 <-> 24 H+ + 24 CMP + i17tca1  (cytosol)
   Genes: Latilactobacillus_sakei_ELA214065__testmultiplegenomes.RAST.CDS.1589

203. anteisoheptadecanoyl lipoteichoic acid synthesis n24 linked unsubstituted (R_rxn10293), EC 2.7.8.12
   24 CDPglycerol + diglcpgai17 <-> 24 H+ + 24 CMP + ai17tca1  (cytosol)
   Genes: Latilactobacillus_sakei_ELA214065__testmultiplegenomes.RAST.CDS.1589

204. isotetradecanoyl lipoteichoic acid synthesis n24 linked unsubstituted (R_rxn10294), EC 2.7.8.12
   24 CDPglycerol + diglcpgi14 <-> 24 H+ + 24 CMP + i14tca1  (cytosol)
   Genes: Latilactobacillus_sakei_ELA214065__testmultiplegenomes.RAST.CDS.1589

205. isotetradecanoyl lipoteichoic acid synthesis n24 linked glucose substituted (R_rxn10303), EC 2.4.1.52
   24 UDPglucose + i14tca1 <-> 24 UDP + i14tcaglc  (cytosol)
   Genes: Latilactobacillus_sakei_ELA214065__testmultiplegenomes.RAST.CDS.1586

206. isotetradecanoyl lipoteichoic acid synthesis n24 linked N acetylglucosamine substituted (R_rxn10312), EC 2.7.8.-
   24 UDP-N-acetyl-D-glucosamine + i14tca1 <-> 24 UDP + i14tcaacgam  (cytosol)
   Genes: Latilactobacillus_sakei_ELA214065__testmultiplegenomes.RAST.CDS.672

207. isopentadecanoyl lipoteichoic acid synthesis n24 linked unsubstituted (R_rxn10295), EC 2.7.8.12
   24 CDPglycerol + diglcpgi15 <-> 24 H+ + 24 CMP + i15tca1  (cytosol)
   Genes: Latilactobacillus_sakei_ELA214065__testmultiplegenomes.RAST.CDS.1589

208. isopentadecanoyl lipoteichoic acid synthesis n24 linked N acetylglucosamine substituted (R_rxn10313), EC 2.7.8.-
   24 UDP-N-acetyl-D-glucosamine + i15tca1 <-> 24 UDP + i15tcaacgam  (cytosol)
   Genes: Latilactobacillus_sakei_ELA214065__testmultiplegenomes.RAST.CDS.672

209. anteisopentadecanoyl lipoteichoic acid synthesis n24 linked unsubstituted (R_rxn10296), EC 2.7.8.12
   24 CDPglycerol + diglcpgai15 <-> 24 H+ + 24 CMP + ai15tca1  (cytosol)
   Genes: Latilactobacillus_sakei_ELA214065__testmultiplegenomes.RAST.CDS.1589

210. anteisopentadecanoyl lipoteichoic acid synthesis n24 linked N acetylglucosamine substituted (R_rxn10314), EC 2.7.8.-
   24 UDP-N-acetyl-D-glucosamine + ai15tca1 <-> 24 UDP + ai15tcaacgam  (cytosol)
   Genes: Latilactobacillus_sakei_ELA214065__testmultiplegenomes.RAST.CDS.672

211. isohexadecanoyl lipoteichoic acid synthesis n24 linked unsubstituted (R_rxn10297), EC 2.7.8.12
   24 CDPglycerol + diglcpgi16 <-> 24 H+ + 24 CMP + i16tca1  (cytosol)
   Genes: Latilactobacillus_sakei_ELA214065__testmultiplegenomes.RAST.CDS.1589

212. isohexadecanoyl lipoteichoic acid synthesis n24 linked glucose substituted (R_rxn10306), EC 2.4.1.52
   24 UDPglucose + i16tca1 <-> 24 UDP + i16tcaglc  (cytosol)
   Genes: Latilactobacillus_sakei_ELA214065__testmultiplegenomes.RAST.CDS.1586

213. isohexadecanoyl lipoteichoic acid synthesis n24 linked N acetylglucosamine substituted (R_rxn10315), EC 2.7.8.-
   24 UDP-N-acetyl-D-glucosamine + i16tca1 <-> 24 UDP + i16tcaacgam  (cytosol)
   Genes: Latilactobacillus_sakei_ELA214065__testmultiplegenomes.RAST.CDS.672

214. R05611 (R_rxn12008), EC 2.5.1.-
   Isopentenyl diphosphate + All-trans-Heptaprenyl diphosphate -> H+ + Diphosphate + All-trans-Octaprenyl diphosphate  (cytosol)
   Genes: unknown gene

215. 2 octaprenyl 6 methoxyphenol hydroxylase (R_rxn12224)
   O2 + 2-Octaprenyl-6-methoxyphenol -> H2O + 2-Octaprenyl-6-methoxy-1,4-benzoquinone  (cytosol)
   Genes: unknown gene

216. 2 octaprenylphenol hydroxylase (R_rxn12225)
   O2 + 2 2-Octaprenylphenol -> 2 2-Octaprenyl-6-hydroxyphenol  (cytosol)
   Genes: unknown gene

217. RXN0 6975c (R_rxn12633), EC 3.4.13.18
   H2O + alaasp <-> L-Aspartate + L-Alanine  (cytosol)
   Genes: Latilactobacillus_sakei_ELA214065__testmultiplegenomes.RAST.CDS.1527

218. methionyl aminopeptidase (R_rxn12636)
   H2O + H+ + metala <-> L-Methionine + L-Alanine  (cytosol)
   Genes: Latilactobacillus_sakei_ELA214065__testmultiplegenomes.RAST.CDS.1527

219. RXN0 6976c (R_rxn12639), EC 3.4.13.18
   H2O + alagln <-> L-Glutamine + L-Alanine  (cytosol)
   Genes: Latilactobacillus_sakei_ELA214065__testmultiplegenomes.RAST.CDS.1527

220. methionyl aminopeptidase (R_rxn12640)
   H2O + alaglu <-> L-Glutamate + L-Alanine  (cytosol)
   Genes: Latilactobacillus_sakei_ELA214065__testmultiplegenomes.RAST.CDS.1527

221. RXN0 6977c (R_rxn12641), EC 3.4.13.18
   H2O + L-alanylglycine <-> Glycine + L-Alanine  (cytosol)
   Genes: Latilactobacillus_sakei_ELA214065__testmultiplegenomes.RAST.CDS.1527

222. RXN0 6978c (R_rxn12642), EC 3.4.13.18
   H2O + L alaninylhistidine <-> L-Alanine + L-Histidine  (cytosol)
   Genes: Latilactobacillus_sakei_ELA214065__testmultiplegenomes.RAST.CDS.1527

223. methionyl aminopeptidase (R_rxn12644)
   H2O + L alaninylthreonine <-> L-Alanine + L-Threonine  (cytosol)
   Genes: Latilactobacillus_sakei_ELA214065__testmultiplegenomes.RAST.CDS.1527

224. methionyl aminopeptidase (R_rxn12634)
   H2O + L glycinylglutamate <-> L-Glutamate + Glycine  (cytosol)
   Genes: Latilactobacillus_sakei_ELA214065__testmultiplegenomes.RAST.CDS.1527

225. 10 Formyltetrahydrofolate L glutamate ligase ADP forming (R_rxn01210), EC 6.3.2.12, 6.3.2.17
   ATP + L-Glutamate + 10-Formyltetrahydrofolate -> H+ + ADP + Phosphate + 10-Formyltetrahydrofolyl L-glutamate  (cytosol)
   Genes: (Latilactobacillus_sakei_ELA214065__testmultiplegenomes.RAST.CDS.705 or Latilactobacillus_sakei_ELA214065__testmultiplegenomes.RAST.CDS.192) and (Latilactobacillus_sakei_ELA214065__testmultiplegenomes.RAST.CDS.705 or Latilactobacillus_sakei_ELA214065__testmultiplegenomes.RAST.CDS.192)

226. RXN0 6974c (R_rxn12635), EC 3.4.13.18
   H2O + L Glycinylmethionine <-> L-Methionine + Glycine  (cytosol)
   Genes: Latilactobacillus_sakei_ELA214065__testmultiplegenomes.RAST.CDS.1527

227. RXN0 6987c (R_rxn12637), EC 3.4.13.18
   H2O + glyasp <-> L-Aspartate + Glycine  (cytosol)
   Genes: Latilactobacillus_sakei_ELA214065__testmultiplegenomes.RAST.CDS.1527

228. methionyl aminopeptidase (R_rxn12645)
   H2O + glyasn <-> Glycine + L-Asparagine  (cytosol)
   Genes: Latilactobacillus_sakei_ELA214065__testmultiplegenomes.RAST.CDS.1527

229. RXN0 6983c (R_rxn12646), EC 3.4.13.18
   H2O + L glycinylglutamine <-> L-Glutamine + Glycine  (cytosol)
   Genes: Latilactobacillus_sakei_ELA214065__testmultiplegenomes.RAST.CDS.1527

230. Gly Cys aminopeptidase (R_rxn12844), EC 3.4.11.2
   H2O + glycys <-> Glycine + L-Cysteine  (cytosol)
   Genes: Latilactobacillus_sakei_ELA214065__testmultiplegenomes.RAST.CDS.1527

231. Gly Leu aminopeptidase (R_rxn12845), EC 3.4.11.2
   H2O + Glycylleucine <-> Glycine + L-Leucine  (cytosol)
   Genes: Latilactobacillus_sakei_ELA214065__testmultiplegenomes.RAST.CDS.1527

232. Gly Phe aminopeptidase (R_rxn12846), EC 3.4.11.2
   H2O + Glycylphenylalanine <-> Glycine + L-Phenylalanine  (cytosol)
   Genes: Latilactobacillus_sakei_ELA214065__testmultiplegenomes.RAST.CDS.1527

233. Gly Try aminopeptidase (R_rxn12847), EC 3.4.11.2
   H2O + glytyr <-> Glycine + L-Tyrosine  (cytosol)
   Genes: Latilactobacillus_sakei_ELA214065__testmultiplegenomes.RAST.CDS.1527

234. methionyl aminopeptidase (R_rxn12638)
   H2O + Glycylproline -> Glycine + L-Proline  (cytosol)
   Genes: Latilactobacillus_sakei_ELA214065__testmultiplegenomes.RAST.CDS.1527

235. RXN0 6979c (R_rxn12643), EC 3.4.13.18
   H2O + L alaninylleucine -> L-Alanine + L-Leucine  (cytosol)
   Genes: Latilactobacillus_sakei_ELA214065__testmultiplegenomes.RAST.CDS.1527

236. Protein biosynthesis (R_rxn13782)
   -> proteinsynth  (cytosol)
   Genes: (Latilactobacillus_sakei_ELA214065__testmultiplegenomes.RAST.CDS.521 and Latilactobacillus_sakei_ELA214065__testmultiplegenomes.RAST.CDS.735 and Latilactobacillus_sakei_ELA214065__testmultiplegenomes.RAST.CDS.734 and Latilactobacillus_sakei_ELA214065__testmultiplegenomes.RAST.CDS.537 and Latilactobacillus_sakei_ELA214065__testmultiplegenomes.RAST.CDS.520 and Latilactobacillus_sakei_ELA214065__testmultiplegenomes.RAST.CDS.704 and Latilactobacillus_sakei_ELA214065__testmultiplegenomes.RAST.CDS.930 and Latilactobacillus_sakei_ELA214065__testmultiplegenomes.RAST.CDS.550 and Latilactobacillus_sakei_ELA214065__testmultiplegenomes.RAST.CDS.540 and Latilactobacillus_sakei_ELA214065__testmultiplegenomes.RAST.CDS.1273 and Latilactobacillus_sakei_ELA214065__testmultiplegenomes.RAST.CDS.527 and Latilactobacillus_sakei_ELA214065__testmultiplegenomes.RAST.CDS.1406 and Latilactobacillus_sakei_ELA214065__testmultiplegenomes.RAST.CDS.718 and Latilactobacillus_sakei_ELA214065__testmultiplegenomes.RAST.CDS.440 and Latilactobacillus_sakei_ELA214065__testmultiplegenomes.RAST.CDS.534 and Latilactobacillus_sakei_ELA214065__testmultiplegenomes.RAST.CDS.1108 and Latilactobacillus_sakei_ELA214065__testmultiplegenomes.RAST.CDS.1427 and Latilactobacillus_sakei_ELA214065__testmultiplegenomes.RAST.CDS.273 and Latilactobacillus_sakei_ELA214065__testmultiplegenomes.RAST.CDS.529 and Latilactobacillus_sakei_ELA214065__testmultiplegenomes.RAST.CDS.543 and Latilactobacillus_sakei_ELA214065__testmultiplegenomes.RAST.CDS.1049 and Latilactobacillus_sakei_ELA214065__testmultiplegenomes.RAST.CDS.765 and Latilactobacillus_sakei_ELA214065__testmultiplegenomes.RAST.CDS.1383 and Latilactobacillus_sakei_ELA214065__testmultiplegenomes.RAST.CDS.389 and Latilactobacillus_sakei_ELA214065__testmultiplegenomes.RAST.CDS.544 and Latilactobacillus_sakei_ELA214065__testmultiplegenomes.RAST.CDS.1813 and Latilactobacillus_sakei_ELA214065__testmultiplegenomes.RAST.CDS.817 and Latilactobacillus_sakei_ELA214065__testmultiplegenomes.RAST.CDS.542 and Latilactobacillus_sakei_ELA214065__testmultiplegenomes.RAST.CDS.1558 and Latilactobacillus_sakei_ELA214065__testmultiplegenomes.RAST.CDS.528 and Latilactobacillus_sakei_ELA214065__testmultiplegenomes.RAST.CDS.727 and Latilactobacillus_sakei_ELA214065__testmultiplegenomes.RAST.CDS.815 and Latilactobacillus_sakei_ELA214065__testmultiplegenomes.RAST.CDS.531 and Latilactobacillus_sakei_ELA214065__testmultiplegenomes.RAST.CDS.255 and Latilactobacillus_sakei_ELA214065__testmultiplegenomes.RAST.CDS.216 and Latilactobacillus_sakei_ELA214065__testmultiplegenomes.RAST.CDS.1441 and Latilactobacillus_sakei_ELA214065__testmultiplegenomes.RAST.CDS.526 and Latilactobacillus_sakei_ELA214065__testmultiplegenomes.RAST.CDS.265 and Latilactobacillus_sakei_ELA214065__testmultiplegenomes.RAST.CDS.1815 and Latilactobacillus_sakei_ELA214065__testmultiplegenomes.RAST.CDS.535 and Latilactobacillus_sakei_ELA214065__testmultiplegenomes.RAST.CDS.699 and Latilactobacillus_sakei_ELA214065__testmultiplegenomes.RAST.CDS.536 and Latilactobacillus_sakei_ELA214065__testmultiplegenomes.RAST.CDS.1559 and Latilactobacillus_sakei_ELA214065__testmultiplegenomes.RAST.CDS.282 and Latilactobacillus_sakei_ELA214065__testmultiplegenomes.RAST.CDS.133 and Latilactobacillus_sakei_ELA214065__testmultiplegenomes.RAST.CDS.494 and Latilactobacillus_sakei_ELA214065__testmultiplegenomes.RAST.CDS.530 and Latilactobacillus_sakei_ELA214065__testmultiplegenomes.RAST.CDS.402 and Latilactobacillus_sakei_ELA214065__testmultiplegenomes.RAST.CDS.719 and Latilactobacillus_sakei_ELA214065__testmultiplegenomes.RAST.CDS.475 and Latilactobacillus_sakei_ELA214065__testmultiplegenomes.RAST.CDS.522 and Latilactobacillus_sakei_ELA214065__testmultiplegenomes.RAST.CDS.444 and Latilactobacillus_sakei_ELA214065__testmultiplegenomes.RAST.CDS.310 and Latilactobacillus_sakei_ELA214065__testmultiplegenomes.RAST.CDS.549 and (Latilactobacillus_sakei_ELA214065__testmultiplegenomes.RAST.CDS.1339 or Latilactobacillus_sakei_ELA214065__testmultiplegenomes.RAST.CDS.260) and Latilactobacillus_sakei_ELA214065__testmultiplegenomes.RAST.CDS.834 and Latilactobacillus_sakei_ELA214065__testmultiplegenomes.RAST.CDS.545 and Latilactobacillus_sakei_ELA214065__testmultiplegenomes.RAST.CDS.841 and Latilactobacillus_sakei_ELA214065__testmultiplegenomes.RAST.CDS.1403 and (Latilactobacillus_sakei_ELA214065__testmultiplegenomes.RAST.CDS.1382 or Latilactobacillus_sakei_ELA214065__testmultiplegenomes.RAST.CDS.1020) and Latilactobacillus_sakei_ELA214065__testmultiplegenomes.RAST.CDS.1824 and Latilactobacillus_sakei_ELA214065__testmultiplegenomes.RAST.CDS.1402 and Latilactobacillus_sakei_ELA214065__testmultiplegenomes.RAST.CDS.538 and Latilactobacillus_sakei_ELA214065__testmultiplegenomes.RAST.CDS.160 and (Latilactobacillus_sakei_ELA214065__testmultiplegenomes.RAST.CDS.532 or Latilactobacillus_sakei_ELA214065__testmultiplegenomes.RAST.CDS.452) and Latilactobacillus_sakei_ELA214065__testmultiplegenomes.RAST.CDS.159 and Latilactobacillus_sakei_ELA214065__testmultiplegenomes.RAST.CDS.533 and Latilactobacillus_sakei_ELA214065__testmultiplegenomes.RAST.CDS.541 and Latilactobacillus_sakei_ELA214065__testmultiplegenomes.RAST.CDS.546 and Latilactobacillus_sakei_ELA214065__testmultiplegenomes.RAST.CDS.1817 and Latilactobacillus_sakei_ELA214065__testmultiplegenomes.RAST.CDS.539 and Latilactobacillus_sakei_ELA214065__testmultiplegenomes.RAST.CDS.1557 and Latilactobacillus_sakei_ELA214065__testmultiplegenomes.RAST.CDS.518 and Latilactobacillus_sakei_ELA214065__testmultiplegenomes.RAST.CDS.215) or Latilactobacillus_sakei_ELA214065__testmultiplegenomes.RAST.CDS.925 or Latilactobacillus_sakei_ELA214065__testmultiplegenomes.RAST.CDS.264 or Latilactobacillus_sakei_ELA214065__testmultiplegenomes.RAST.CDS.274

237. DNA replication (R_rxn13783)
   -> dnarep  (cytosol)
   Genes: Latilactobacillus_sakei_ELA214065__testmultiplegenomes.RAST.CDS.1264 or (Latilactobacillus_sakei_ELA214065__testmultiplegenomes.RAST.CDS.109 and Latilactobacillus_sakei_ELA214065__testmultiplegenomes.RAST.CDS.1818 and Latilactobacillus_sakei_ELA214065__testmultiplegenomes.RAST.CDS.120 and Latilactobacillus_sakei_ELA214065__testmultiplegenomes.RAST.CDS.833 and Latilactobacillus_sakei_ELA214065__testmultiplegenomes.RAST.CDS.1064 and Latilactobacillus_sakei_ELA214065__testmultiplegenomes.RAST.CDS.1058 and Latilactobacillus_sakei_ELA214065__testmultiplegenomes.RAST.CDS.1407 and Latilactobacillus_sakei_ELA214065__testmultiplegenomes.RAST.CDS.1819 and Latilactobacillus_sakei_ELA214065__testmultiplegenomes.RAST.CDS.1822 and Latilactobacillus_sakei_ELA214065__testmultiplegenomes.RAST.CDS.853 and Latilactobacillus_sakei_ELA214065__testmultiplegenomes.RAST.CDS.1823 and Latilactobacillus_sakei_ELA214065__testmultiplegenomes.RAST.CDS.128 and Latilactobacillus_sakei_ELA214065__testmultiplegenomes.RAST.CDS.119 and Latilactobacillus_sakei_ELA214065__testmultiplegenomes.RAST.CDS.161 and (Latilactobacillus_sakei_ELA214065__testmultiplegenomes.RAST.CDS.86 or Latilactobacillus_sakei_ELA214065__testmultiplegenomes.RAST.CDS.1038) and Latilactobacillus_sakei_ELA214065__testmultiplegenomes.RAST.CDS.1816) or Latilactobacillus_sakei_ELA214065__testmultiplegenomes.RAST.CDS.737

238. RNA transcription (R_rxn13784)
   -> rnatrans  (cytosol)
   Genes: Latilactobacillus_sakei_ELA214065__testmultiplegenomes.RAST.CDS.1259 and Latilactobacillus_sakei_ELA214065__testmultiplegenomes.RAST.CDS.1749 and (Latilactobacillus_sakei_ELA214065__testmultiplegenomes.RAST.CDS.1176 or Latilactobacillus_sakei_ELA214065__testmultiplegenomes.RAST.CDS.554 or Latilactobacillus_sakei_ELA214065__testmultiplegenomes.RAST.CDS.553) and Latilactobacillus_sakei_ELA214065__testmultiplegenomes.RAST.CDS.738 and Latilactobacillus_sakei_ELA214065__testmultiplegenomes.RAST.CDS.1748 and Latilactobacillus_sakei_ELA214065__testmultiplegenomes.RAST.CDS.1825 and Latilactobacillus_sakei_ELA214065__testmultiplegenomes.RAST.CDS.852 and Latilactobacillus_sakei_ELA214065__testmultiplegenomes.RAST.CDS.519 and (Latilactobacillus_sakei_ELA214065__testmultiplegenomes.RAST.CDS.1176 or Latilactobacillus_sakei_ELA214065__testmultiplegenomes.RAST.CDS.554 or Latilactobacillus_sakei_ELA214065__testmultiplegenomes.RAST.CDS.553)

239. RXN 13329c (R_rxn23589)
   Ammonium + Glyoxylate -> H2O + imogly  (cytosol)
   Genes: unknown gene

240. biotin carboxyl carrier protein carbon dioxide ligase ADP forming (R_rxn06672), EC 6.3.4.14
   ATP + Bicarbonate + Holocarboxylase (biotin covalent bound to Lys residue of apoC) -> H+ + ADP + Phosphate + Apocarboxylase (Lys residue)  (cytosol)
   Genes: Latilactobacillus_sakei_ELA214065__testmultiplegenomes.RAST.CDS.1242 and Latilactobacillus_sakei_ELA214065__testmultiplegenomes.RAST.CDS.339 and Latilactobacillus_sakei_ELA214065__testmultiplegenomes.RAST.CDS.337

241. Acetyl CoA carbon dioxide ligase ADP forming (R_rxn06673), EC 6.4.1.2
   Acetyl-CoA + Apocarboxylase (Lys residue) -> Malonyl CoA + Holocarboxylase (biotin covalent bound to Lys residue of apoC)  (cytosol)
   Genes: Latilactobacillus_sakei_ELA214065__testmultiplegenomes.RAST.CDS.335 and Latilactobacillus_sakei_ELA214065__testmultiplegenomes.RAST.CDS.336